Nicotinate and nicotinamide metabolism in an organism or community that the file does not name
Subsystem of 1A01_fsa_assembly_RAST_fbamodel_SEED_model (ashi198/FBA_analysis), a genome-scale metabolic model of an organism or community that the file does not name. It holds 14 reactions and 21 genes.
The model file names no subsystems; reactions are grouped by the subsystem or pathway that their identifiers have in BiGG, VMH, KEGG or MetaCyc, so a group may be only a fragment of its pathway.

- NAD + NADPH → NADH + NADP in the cytosol_0. NADPH:NAD+ oxidoreductase (B-specific) (EC 1.6.1.1, 1.6.1.2, 1.6.1.3), encoded by 1A01.fsa_assembly.RAST.CDS.3488 or 1A01.fsa_assembly.RAST.CDS.4519 or 1A01.fsa_assembly.RAST.CDS.4520 or 1A01.fsa_assembly.RAST.CDS.4520.
- ATP + NAD ⇌ NADP + ADP + H+ in the cytosol_0. ATP:NAD+ 2'-phosphotransferase (EC 2.7.1.23), encoded by 1A01.fsa_assembly.RAST.CDS.4129.
- H2O + NAD → AMP + 2 H+ + Nicotinamide ribonucleotide in the cytosol_0. NAD+ phosphohydrolase (EC 3.6.1.22, 3.6.1.9), encoded by 1A01.fsa_assembly.RAST.CDS.2286.
- H2O + Nicotinamide ribonucleotide → Phosphate + N-Ribosylnicotinamide in the cytosol_0. Nicotinamide ribonucleotide phosphohydrolase (EC 3.1.3.5), encoded by (1A01.fsa_assembly.RAST.CDS.4465 or 1A01.fsa_assembly.RAST.CDS.4148 or 1A01.fsa_assembly.RAST.CDS.4431 or 1A01.fsa_assembly.RAST.CDS.3567) or 1A01.fsa_assembly.RAST.CDS.1283.
- Phosphate + N-Ribosylnicotinamide ⇌ H+ + Nicotinamide + Ribose 1-phosphate in the cytosol_0. N-Ribosylnicotinamide:orthophosphate ribosyltransferase (EC 2.4.2.1), encoded by (1A01.fsa_assembly.RAST.CDS.1409 or 1A01.fsa_assembly.RAST.CDS.3001) or 1A01.fsa_assembly.RAST.CDS.393.
- Phosphate + Nicotinate D-ribonucleoside ⇌ H+ + Niacin + Ribose 1-phosphate in the cytosol_0. Nicotinate D-ribonucleoside:orthophosphate ribosyltransferase (EC 2.4.2.1), encoded by 1A01.fsa_assembly.RAST.CDS.1409 or 1A01.fsa_assembly.RAST.CDS.3001.
- H2O + Nicotinamide ribonucleotide ⇌ NH3 + Nicotinate ribonucleotide in the cytosol_0. Nicotinamide-D-ribonucleotide amidohydrolase (EC 3.5.1.42), encoded by 1A01.fsa_assembly.RAST.CDS.1288.
- H2O + Nicotinate ribonucleotide → Phosphate + Nicotinate D-ribonucleoside in the cytosol_0. Nicotinate D-ribonucleotide phosphohydrolase (EC 3.1.3.5), encoded by (1A01.fsa_assembly.RAST.CDS.4148 or 1A01.fsa_assembly.RAST.CDS.4431 or 1A01.fsa_assembly.RAST.CDS.3567 or 1A01.fsa_assembly.RAST.CDS.4465) or 1A01.fsa_assembly.RAST.CDS.1283 or (1A01.fsa_assembly.RAST.CDS.4040 or 1A01.fsa_assembly.RAST.CDS.5058).
- ATP + Nicotinate ribonucleotide ⇌ PPi + Deamido-NAD in the cytosol_0. ATP:nicotinamide-nucleotide adenylyltransferase (EC 2.7.7.1, 2.7.7.18), encoded by 1A01.fsa_assembly.RAST.CDS.2906.
- ATP + NH3 + Deamido-NAD → NAD + PPi + AMP + 2 H+ in the cytosol_0. deamido NAD plus ammonia ligase AMP forming (EC 6.3.1.5, 6.3.5.1), encoded by 1A01.fsa_assembly.RAST.CDS.2907.
- ATP + Nicotinamide ribonucleotide → NAD + PPi in the cytosol_0. ATP:nicotinamide-nucleotide adenylyltransferase (EC 2.7.7.1, 2.7.7.18), encoded by 1A01.fsa_assembly.RAST.CDS.2906.
- O2 + L-Aspartate → H2O2 + H+ + Iminoaspartate in the cytosol_0. L aspartate oxygen oxidoreductase (EC 1.4.3.16), encoded by 1A01.fsa_assembly.RAST.CDS.1261.
- Glycerone-phosphate + Iminoaspartate → 2 H2O + Phosphate + Quinolinate in the cytosol_0. glycerone phosphate iminosuccinate alkyltransferase cyclizing (EC 2.5.1.72), encoded by 1A01.fsa_assembly.RAST.CDS.1941.
- H+ + PRPP + Quinolinate → CO2 + PPi + Nicotinate ribonucleotide in the cytosol_0. Nicotinate nucleotide pyrophosphate phosphoribosyltransferase carboxylating (EC 2.4.2.19), encoded by 1A01.fsa_assembly.RAST.CDS.1323.